AGORA 1.03 Streptococcus cristatus ATCC 51100: Starch and sucrose metabolism
Organism: Streptococcus cristatus ATCC 51100
15 reactions and 9 genes.

- Maltose + maltotriose → D-glucose + Maltotetraose in the cytosol. Amylomaltase (maltotriose) (EC 2.4.1.25), encoded by g.3631.peg.1610.
- Maltose + Maltotetraose → D-glucose + maltopentaose in the cytosol. Amylomaltase (maltotetraose) (EC 2.4.1.25), encoded by g.3631.peg.1610.
- Maltose + maltopentaose → D-glucose + Maltohexaose in the cytosol. Amylomaltase (maltopentaose) (EC 2.4.1.25), encoded by g.3631.peg.1610.
- Maltose + Maltohexaose → D-glucose + maltoheptaose in the cytosol. Amylomaltase (maltohexaose) (EC 2.4.1.25), encoded by g.3631.peg.1610.
- maltoheptaose + phosphate ⇌ D-Glucose 1-phosphate + Maltohexaose in the cytosol. Maltodextrin phosphorylase (maltoheptaose) (EC 2.4.1.1), encoded by g.3631.peg.1342.
- 3-Phospho-D-glyceroyl phosphate + D-Glucose 1-phosphate ⇌ 3-Phospho-D-glycerate + Alpha-D-Glucose 1,6-bisphosphate in the cytosol. 3 phospho D glyceroyl phosphate alpha D glucose 1 phosphate 6 phosphotransferase, encoded by g.3631.peg.20.
- maltopentaose + phosphate ⇌ D-Glucose 1-phosphate + Maltotetraose in the cytosol. Maltodextrin phosphorylase (maltopentaose) (EC 2.4.1.1), encoded by g.3631.peg.1342.
- Maltohexaose + phosphate ⇌ D-Glucose 1-phosphate + maltopentaose in the cytosol. Maltodextrin phosphorylase (maltohexaose) (EC 2.4.1.1), encoded by g.3631.peg.1342.
- H2O + Sucrose 6-phosphate → D-Fructose + D-Glucose 6-phosphate in the cytosol. beta-fructofuranosidase (EC 3.2.1.26), encoded by g.3631.peg.1852.
- ADP alpha-D-glucoside(2-) → ADP + Glycogen + H+ in the cytosol. glycogen synthase (ADPGlc) (EC 2.4.1.21), encoded by g.3631.peg.490.
- Glycogen + phosphate → D-Glucose 1-phosphate in the cytosol. glycogen phosphorylase, encoded by g.3631.peg.1342 or g.3631.peg.421.
- H2O + Maltose → 2 D-glucose in the cytosol. Alpha-Glucosidase (EC 3.2.1.20), encoded by g.3631.peg.1590.
- H2O + Maltose 6-phosphate → D-Glucose 6-phosphate + D-glucose in the cytosol. maltose-6-phosphate hydrolase, no gene assigned.
- Acetyl-CoA + Maltose ⇌ Acetyl-maltose + CoA in the cytosol. maltose O-acetyltransferase (EC 2.3.1.79), encoded by g.3631.peg.326.
- H2O + alpha,alpha-Trehalose 6-phosphate → D-Glucose 6-phosphate + D-glucose in the cytosol. trehalose-6-phosphate hydrolase (EC 3.2.1.122, 3.2.1.93), encoded by g.3631.peg.971.